# Glycolysis / Gluconeogenesis - Lactococcus lactis subsp. lactis CV56
KEGG pathway llt00010
Organism: Lactococcus lactis subsp. lactis CV56 (Prokaryotes > Bacteria > Bacilli > Lactococcus)
Genes are placed on KEGG's reference pathway by orthology. The organism may not use every step.
Class: Metabolism > Carbohydrate metabolism

[Glycolysis (Embden-Meyerhof pathway), glucose => pyruvate (module M00001, complete in this genome)]
1. alpha-D-Glucose => alpha-D-Glucose 6-phosphate. ATP + alpha-D-Glucose <=> ADP + alpha-D-Glucose 6-phosphate (R01786, EC 2.7.1.2). Catalysed by glucokinase: glk (CVCAS_2012).
2. alpha-D-Glucose 6-phosphate <=> D-Fructose 6-phosphate (R13199, EC 5.3.1.9). Catalysed by glucose-6-phosphate isomerase: pgi (CVCAS_2197).
3. D-Fructose 6-phosphate => D-Fructose 1,6-bisphosphate. ATP + D-Fructose 6-phosphate <=> ADP + D-Fructose 1,6-bisphosphate (R00756, EC 2.7.1.11). Catalysed by 6-phosphofructokinase 1: pfk (CVCAS_1301).
4. D-Fructose 1,6-bisphosphate <=> Glycerone phosphate + D-Glyceraldehyde 3-phosphate (R01068, EC 4.1.2.13). Catalysed by fructose-bisphosphate aldolase, class II: fbaA (CVCAS_1908).
5. Glycerone phosphate <=> D-Glyceraldehyde 3-phosphate. D-Glyceraldehyde 3-phosphate <=> Glycerone phosphate (R01015, EC 5.3.1.1). Catalysed by triosephosphate isomerase (TIM): tpiA (CVCAS_1105).
6. D-Glyceraldehyde 3-phosphate <=> 3-Phospho-D-glyceroyl phosphate. D-Glyceraldehyde 3-phosphate + Orthophosphate + NAD+ <=> 3-Phospho-D-glyceroyl phosphate + NADH + H+ (R01061, EC 1.2.1.12). Catalysed by glyceraldehyde 3-phosphate dehydrogenase (phosphorylating): gapA (CVCAS_0468), gapB (CVCAS_2332).
7. 3-Phospho-D-glyceroyl phosphate <=> 3-Phospho-D-glycerate. ATP + 3-Phospho-D-glycerate <=> ADP + 3-Phospho-D-glyceroyl phosphate (R01512, EC 2.7.2.3). Catalysed by phosphoglycerate kinase: pgk (CVCAS_0226).
8. 3-Phospho-D-glycerate <=> 2-Phospho-D-glycerate. 2-Phospho-D-glycerate <=> 3-Phospho-D-glycerate (R01518, EC 5.4.2.11). Catalysed by 2,3-bisphosphoglycerate-dependent phosphoglycerate mutase: pmg (CVCAS_0321), yrgI (CVCAS_1624).
9. 2-Phospho-D-glycerate <=> Phosphoenolpyruvate. 2-Phospho-D-glycerate <=> Phosphoenolpyruvate + H2O (R00658, EC 4.2.1.11). Catalysed by enolase 1/2/3: enoA (CVCAS_0258), eno (CVCAS_0554).
10. Phosphoenolpyruvate => Pyruvate. ATP + Pyruvate <=> ADP + Phosphoenolpyruvate (R00200, EC 2.7.1.40). Catalysed by pyruvate kinase: pyk (CVCAS_1300).

[Pyruvate oxidation, pyruvate => acetyl-CoA (module M00307, complete in this genome)]
1. Pyruvate + Thiamin diphosphate => 2-(alpha-Hydroxyethyl)thiamine diphosphate. Pyruvate + Thiamin diphosphate <=> 2-(alpha-Hydroxyethyl)thiamine diphosphate + CO2 (R00014, EC 1.2.4.1). Catalysed by pyruvate dehydrogenase E1 component subunit alpha: pdhA (CVCAS_0059); pyruvate dehydrogenase E1 component subunit beta: pdhB (CVCAS_0058).
2. 2-(alpha-Hydroxyethyl)thiamine diphosphate + Enzyme N6-(lipoyl)lysine <=> [Dihydrolipoyllysine-residue acetyltransferase] S-acetyldihydrolipoyllysine + Thiamin diphosphate (R03270, EC 1.2.4.1). Catalysed by pyruvate dehydrogenase E1 component subunit alpha: pdhA; pyruvate dehydrogenase E1 component subunit beta: pdhB.
3. [Dihydrolipoyllysine-residue acetyltransferase] S-acetyldihydrolipoyllysine <=> Acetyl-CoA + Enzyme N6-(dihydrolipoyl)lysine. Acetyl-CoA + Enzyme N6-(dihydrolipoyl)lysine <=> CoA + [Dihydrolipoyllysine-residue acetyltransferase] S-acetyldihydrolipoyllysine (R02569, EC 2.3.1.12). Catalysed by pyruvate dehydrogenase E2 component (dihydrolipoyllysine-residue acetyltransferase): pdhC (CVCAS_0057).
- Alternative to steps 1-3: Pyruvate => Acetyl-CoA. Pyruvate + CoA + NAD+ <=> Acetyl-CoA + CO2 + NADH + H+ (R00209, EC 1.2.1.104). Catalysed by pyruvate dehydrogenase E1 component subunit alpha: pdhA; pyruvate dehydrogenase E1 component subunit beta: pdhB; dihydrolipoyl dehydrogenase: pdhD (CVCAS_0056); pyruvate dehydrogenase E2 component (dihydrolipoyllysine-residue acetyltransferase): pdhC. Alternatively: 2 Reduced ferredoxin + Acetyl-CoA + CO2 + 2 H+ <=> 2 Oxidized ferredoxin + Pyruvate + CoA (R01196, EC 1.2.7.1). Catalysed by pyruvate-ferredoxin/flavodoxin oxidoreductase: nifJ (CVCAS_0406). Alternatively: Pyruvate + CoA + Oxidized flavodoxin <=> Acetyl-CoA + CO2 + Reduced flavodoxin (R10866, EC 1.2.8.1). Catalysed by pyruvate-ferredoxin/flavodoxin oxidoreductase: nifJ.
4. Enzyme N6-(dihydrolipoyl)lysine <=> Enzyme N6-(lipoyl)lysine. Enzyme N6-(dihydrolipoyl)lysine + NAD+ <=> Enzyme N6-(lipoyl)lysine + NADH + H+ (R07618, EC 1.8.1.4). Catalysed by dihydrolipoyl dehydrogenase: pdhD.

[Further reactions]
- D-Fructose 1,6-bisphosphate => D-Fructose 6-phosphate. D-Fructose 1,6-bisphosphate + H2O <=> D-Fructose 6-phosphate + Orthophosphate (R00762, EC 3.1.3.11). Catalysed by fructose-1,6-bisphosphatase III: fbp (CVCAS_0238).
- alpha-D-Glucose <=> beta-D-Glucose (R01602, EC 5.1.3.3). Catalysed by aldose 1-epimerase: xylM (CVCAS_1412), galM (CVCAS_1970).
- beta-D-Glucose => beta-D-Glucose 6-phosphate. ATP + beta-D-Glucose <=> ADP + beta-D-Glucose 6-phosphate (R01600, EC 2.7.1.2). Catalysed by glucokinase: glk.
- alpha-D-Glucose 6-phosphate <=> beta-D-Glucose 6-phosphate (R02739, EC 5.3.1.9). Catalysed by glucose-6-phosphate isomerase: pgi.
- alpha-D-Glucose 6-phosphate <=> beta-D-Fructose 6-phosphate (R02740, EC 5.3.1.9). Catalysed by glucose-6-phosphate isomerase: pgi.
- (S)-Lactate <=> Pyruvate. (S)-Lactate + NAD+ <=> Pyruvate + NADH + H+ (R00703, EC 1.1.1.27). Catalysed by L-lactate dehydrogenase: ldhB (CVCAS_0359), ldhX (CVCAS_1100), ldh (CVCAS_1299).
- Ethanol <=> Acetaldehyde. Ethanol + NAD+ <=> Acetaldehyde + NADH + H+ (R00754, EC 1.1.1.1). Catalysed by acetaldehyde dehydrogenase / alcohol dehydrogenase: adhE (CVCAS_2184); alcohol dehydrogenase, propanol-preferring: adhA (CVCAS_1741).
- D-Glucose 1-phosphate => alpha-D-Glucose. D-Glucose 1-phosphate + H2O <=> alpha-D-Glucose + Orthophosphate (R00947, EC 3.1.3.10). Catalysed by glucose-1-phosphatase: ybbC (CVCAS_0096).
- D-Glucose => alpha-D-Glucose 6-phosphate. Protein N(pi)-phospho-L-histidine + D-Glucose <=> Protein histidine + alpha-D-Glucose 6-phosphate (R02738, EC 2.7.1.199). Catalysed by sugar PTS system EIIA component: yedE (CVCAS_0411).
- Salicin => Salicin 6-phosphate. Protein N(pi)-phospho-L-histidine + Salicin <=> Protein histidine + Salicin 6-phosphate (R04394, EC 2.7.1.-). Catalysed by sugar PTS system EIIA component: yedE.
- Salicin 6-phosphate => beta-D-Glucose 6-phosphate. Salicin 6-phosphate + H2O <=> Salicyl alcohol + beta-D-Glucose 6-phosphate (R05134, EC 3.2.1.86). Catalysed by 6-phospho-beta-glucosidase: bglS (CVCAS_0155), bglA (CVCAS_0401), pbg (CVCAS_0783), bglH (CVCAS_1366), ypcA (CVCAS_1395), arb (CVCAS_1580).
- Arbutin => Arbutin 6-phosphate. Protein N(pi)-phospho-L-histidine + Arbutin <=> Protein histidine + Arbutin 6-phosphate (R05132, EC 2.7.1.-). Catalysed by sugar PTS system EIIA component: yedE.
- Arbutin 6-phosphate => beta-D-Glucose 6-phosphate. Arbutin 6-phosphate + H2O <=> Hydroquinone + beta-D-Glucose 6-phosphate (R05133, EC 3.2.1.86). Catalysed by 6-phospho-beta-glucosidase: bglS, bglA, pbg, bglH, ypcA, arb.

[Modules complete in this genome]
- Glycolysis, core module involving three-carbon compounds (M00002)
- Glycolysis (Embden-Meyerhof pathway), glucose => pyruvate (M00001)
- Pyruvate oxidation, pyruvate => acetyl-CoA (M00307)
